One subsystem of Path2Models BMID000000142137, a genome-scale metabolic model of Mycoplasma gallisepticum VA94_7994-1-7P: 6 reactions and 6 genes.
The model assigns no subsystems; reactions are grouped by the KEGG pathway of their KEGG reaction, so a group may be only a fragment of its pathway. Arrows are two-way because the pipeline did not curate directions.

reaction | equation | compartment | EC | gene rule | PMID
1-Deoxy-D-xylulose-5-phosphate pyruvate-lyase (carboxylating) | H(+) + pyruvate + D-glyceraldehyde 3-phosphate <=> CO(2) + 1-deoxy-D-xylulose 5-phosphate(2-) | intracellular | 2.2.1.7 | HFMG94VAA_2760 | -
1-Deoxy-D-xylulose-5-phosphate isomeroreductase | H(+) + NADPH + 1-deoxy-D-xylulose 5-phosphate(2-) <=> 2-C-methyl-D-erythritol 4-phosphate(2-) + NADP(+) | intracellular | 1.1.1.267 | HFMG94VAA_0663 | -
CTP: 2-C-Methyl-D-erythritol 4-phosphate cytidylyltransferase | H(+) + diphosphate(3-) + 4-CDP-2-C-methyl-D-erythritol(2-) <=> H(+) + 2-C-methyl-D-erythritol 4-phosphate(2-) + CTP(3-) | intracellular | 2.7.7.60 | HFMG94VAA_2106 | -
ATP:4-(Cytidine 5'-diphospho)-2-C-methyl-D-erythritol 2-phosphotransferase | H(+) + 4-CDP-2-C-methyl-D-erythritol 2-phosphate + ADP <=> 4-CDP-2-C-methyl-D-erythritol(2-) + ATP | intracellular | 2.7.1.148 | HFMG94VAA_0063 | -
2-Phospho-4-(cytidine 5'-diphospho)-2-C-methyl-D-erythritol CMP-lyase (cyclizing) | 4-CDP-2-C-methyl-D-erythritol 2-phosphate <=> 2-C-methyl-D-erythritol 2,4-cyclic diphosphate(2-) + CMP | intracellular | 4.6.1.12 | HFMG94VAA_0170 | -
(E)-4-hydroxy-3-methylbut-2-en-1-yl-diphosphate:oxidized ferredoxin oxidoreductase (hydrating) | H(+) + 2-C-methyl-D-erythritol 2,4-cyclic diphosphate(2-) + 2 reduced ferredoxin <=> 2 oxidized ferredoxin + H2O + 1-hydroxy-2-methyl-2-(E)-butenyl 4-diphosphate | intracellular | 1.17.7.1 | HFMG94VAA_2335 | -

Subsystem: Terpenoid backbone biosynthesis